Valine, leucine and isoleucine degradation in Helicobacter cetorum MIT 00-7128
Subsystem of KBase model GCF_000259255.1, a genome-scale metabolic model of Helicobacter cetorum MIT 00-7128. It holds 6 reactions and 1 gene.
The model file names no subsystems; reactions are grouped by the subsystem or pathway that their identifiers have in BiGG, VMH, KEGG or MetaCyc, so a group may be only a fragment of its pathway.

1. L-Isoleucine:2-oxoglutarate aminotransferase, EC 2.6.1.42
   2-Oxoglutarate + L-Isoleucine <=> L-Glutamate + 3MOP  (cytosol)
   Genes: HCW_RS01260
   KEGG R02199

2. L-Valine:2-oxoglutarate aminotransferase, EC 2.6.1.42, 2.6.1.6
   2-Oxoglutarate + L-Valine <=> L-Glutamate + 3-Methyl-2-oxobutanoate  (cytosol)
   Genes: HCW_RS01260
   KEGG R01214

3. L-Leucine:2-oxoglutarate aminotransferase, EC 2.6.1.42, 2.6.1.6, 2.6.1.67
   2-Oxoglutarate + L-Leucine <=> L-Glutamate + 4MOP  (cytosol)
   Genes: HCW_RS01260
   KEGG R01090

4. (S)-3-Hydroxy-3-methylglutaryl-CoA hydro-lyase (trans-3-methylglutaconyl-CoA-forming), EC 4.2.1.18
   HMG-CoA => H2O + 3-Methylglutaconyl-CoA  (cytosol)
   KEGG R02085

5. 3-Methylcrotonoyl-CoA:carbon-dioxide ligase (ADP-forming), EC 6.4.1.4
   ADP + Phosphate + H+ + 3-Methylglutaconyl-CoA => ATP + H2CO3 + Dimethylacryloyl-CoA  (cytosol)
   KEGG R04138

6. 3-Methylbutanoyl-CoA:(acceptor) 2,3-oxidoreductase, EC 1.3.8.4, 1.3.99.10, 1.3.99.3
   FADH2 + Dimethylacryloyl-CoA => FAD + H+ + Isovaleryl-CoA  (cytosol)
   KEGG R04095